One subsystem of 698955.3 (emmamglass/bacterialvaginosis_interactions), a genome-scale metabolic model of Gardnerella vaginalis 55152: 6 reactions and 5 genes.
The model file names no subsystems; reactions are grouped by the subsystem or pathway that their identifiers have in BiGG, VMH, KEGG or MetaCyc, so a group may be only a fragment of its pathway.
Gene identifiers with a prefix, such as gvg:HMPREF0421_20441, appear to be sequence matches in KEGG and can belong to other species.

reaction | equation | compartment | EC | gene rule | PMID
6-Methylthiopurine 5'-Monophosphate Ribonucleotide:Diphosphate Phospho-D-Ribosyltransferase | 6-Methylmercaptopurine + PRPP ⇌ 6-Methylthioinosine-5'-monophosphate + PPi + H+ | cytosol | 2.4.2.8 | gvg:HMPREF0421_20441 | -
6-Thioinosine 5'-Monophosphate:Diphosphate Phospho-D-Ribosyltransferase | Mercaptopurine + PRPP ⇌ 6-Thioinosine 5'-monophosphate + PPi + H+ | cytosol | 2.4.2.8 | gvg:HMPREF0421_20441 | -
6-thioinosine 5'-monophosphate:NAD+ oxidoreductase | H2O + NAD + 6-Thioinosine 5'-monophosphate ⇌ 6-Thioxanthine 5'-monophosphate + NADH + H+ | cytosol | 1.1.1.205 | gvg:HMPREF0421_20943 or gvh:HMPREF9231_0768 | -
6-Thioxanthine 5'-Monophosphate:L-Glutamine Amido-Ligase (Amp-Forming) | H2O + ATP + L-Glutamine + 6-Thioxanthine 5'-monophosphate ⇌ 6-Thioguanosine monophosphate + PPi + AMP + L-Glutamate + 3 H+ | cytosol | 6.3.5.2 | gvh:HMPREF9231_0973 | -
6-Thioguanosine Monophosphate:Diphosphate Phospho-D-Ribosyltransferase | Thioguanine + PRPP ⇌ 6-Thioguanosine monophosphate + PPi + H+ | cytosol | 2.4.2.8 | gvg:HMPREF0421_20441 | -
5-fluorouridine:phosphate alpha-D-ribosyltransferase | 5-FU + Ribose 1-phosphate → 5-Fluorouridine + Phosphate | cytosol | 2.4.2.3 | psyt:DSAG12_03462 | -

Subsystem: Drug metabolism - other enzymes